Beta-alanine metabolism in Ruminococcaceae nov ERR1022311
Subsystem of AGORA2 Ruminococcaceae nov ERR1022311, a genome-scale metabolic model of Ruminococcaceae nov ERR1022311, version 2.01. It holds 4 reactions and 2 genes.

- 4-Aminobutanal + H2O + NAD+ => 4-Aminobutanoate + 2 H+ + NADH in the cytosol. Aminobutyraldehyde Dehydrogenase (EC 1.2.1.-, 1.2.1.19, 1.2.1.3), encoded by ERR1022311.contigs.RAST.CDS.1957.
- 4-Aminobutanal + H2O + NADP+ <=> 4-Aminobutanoate + 2 H+ + NADPH in the cytosol. 4-Aminobutyraldehyde:nad[c]+ oxidoreductase (EC 1.2.1.3), encoded by ERR1022311.contigs.RAST.CDS.1957.
- L-aspartate + H+ => beta-alanine + CO2 in the cytosol. Aspartate 1-Decarboxylase (EC 4.1.1.11, 4.1.1.15), encoded by ERR1022311.contigs.RAST.CDS.643.
- beta-Aminopropion aldehyde + H2O + NAD+ => beta-alanine + 2 H+ + NADH in the cytosol. Beta-Aminopropion Aldehyde:NAD+ Oxidoreductase, encoded by ERR1022311.contigs.RAST.CDS.1957.